Gut microbiome atlas model msp_1820: Glycerophospholipid metabolism
Organism: Clostridium sp. CL-2 (metagenomic species pangenome msp_1820)
11 reactions.
The model file names no subsystems; reactions are grouped by the subsystem or pathway that their identifiers have in BiGG, VMH, KEGG or MetaCyc, so a group may be only a fragment of its pathway.

1. sn-Glycero-3-phosphocholine glycerophosphohydrolase (rxn00758), EC 3.1.4.2, 3.1.4.46
   H2O + Glycerophosphocholine → Glycerol-3-phosphate + Choline  (cytosol)

2. sn-Glycerol-3-phosphate:(acceptor) 2-oxidoreductase (rxn00616), EC 1.1.99.5
   FAD + Glycerol-3-phosphate ⇌ Glycerone-phosphate + FADH2  (cytosol)

3. sn-Glycerol-3-phosphate:NAD+ 2-oxidoreductase (rxn00611), EC 1.1.1.8, 1.1.1.94, 1.1.1.261
   NADH + H+ + Glycerone-phosphate → NAD + Glycerol-3-phosphate  (cytosol)

4. CTP:sn-glycerol-3-phosphate cytidylyltransferase (rxn00621), EC 2.7.7.39
   CTP + Glycerol-3-phosphate ⇌ PPi + CDPglycerol  (cytosol)

5. CDPdiacylglycerol:sn-glycerol-3-phosphate 3-phosphatidyltransferase (rxn06045), EC 2.7.8.5
   Glycerol-3-phosphate + CDP-diacylglycerol → CMP + Phosphatidylglycerophosphate  (cytosol)

6. sn-Glycero-3-phosphoethanolamine glycerophosphohydrolase (rxn01073), EC 3.1.4.2, 3.1.4.46
   H2O + Glycerophosphoethanolamine → Glycerol-3-phosphate + Aminoethanol  (cytosol)

7. ATP:ethanolamine O-phosphotransferase (rxn01071), EC 2.7.1.82
   ATP + Aminoethanol → ADP + Phosphoethanolamine  (cytosol)

8. CTP:phosphatidate cytidyltransferase (rxn06043), EC 2.7.7.41
   CTP + 1,2-diacyl-sn-glycerol 3-phosphate ⇌ PPi + CDP-diacylglycerol  (cytosol)

9. rxn06081, EC 2.7.8.-
   CDP-diacylglycerol + Phosphatidylglycerol → CMP + Cardiolipin  (cytosol)

10. cardiolipin synthase (rxn07267), EC 2.7.8.-
   2 Phosphatidylglycerol ⇌ Glycerol + Cardiolipin  (cytosol)

11. Phsophatidyl-L-serine carboxy-lyase (rxn06090), EC 4.1.1.65
   H+ + ps_BS → CO2 + Phosphatidylethanolamine  (cytosol)